Transport in an organism or community that the file does not name
Subsystem of Bdivergens1802A (maureencarey/paradigm), a genome-scale metabolic model of an organism or community that the file does not name. It holds 95 reactions and 24 genes.
The model file names no subsystems; reactions are grouped by the subsystem or pathway that their identifiers have in BiGG, VMH, KEGG or MetaCyc, so a group may be only a fragment of its pathway.

1. Molybdate transport via ABC system, EC 3.6.3.29
   ATP [cytosol] + H2O [cytosol] + Molybdate [extracellular space] -> ADP [cytosol] + H+ [cytosol] + Molybdate [cytosol] + Phosphate [cytosol]
   Genes: Bdiv_020790-t42_1-p1

2. Sulfate transport via ABC system, EC 3.6.3.25
   ATP [cytosol] + H2O [cytosol] + Sulfate [extracellular space] -> ADP [cytosol] + H+ [cytosol] + Phosphate [cytosol] + Sulfate [cytosol]
   Genes: Bdiv_020790-t42_1-p1

3. Thiosulfate transport via ABC system, EC 3.6.3.25
   ATP [cytosol] + H2O [cytosol] + Thiosulfate [extracellular space] -> ADP [cytosol] + H+ [cytosol] + Phosphate [cytosol] + Thiosulfate [cytosol]
   Genes: Bdiv_020790-t42_1-p1

4. D galactose transport in via proton symport
   D-Galactose [extracellular space] + H+ [extracellular space] -> D-Galactose [cytosol] + H+ [cytosol]
   Genes: Bdiv_024370c-t42_1-p1

5. Iron (III) transport via ABC system, EC 3.6.3.30
   ATP [cytosol] + Iron (Fe3+) [extracellular space] + H2O [cytosol] -> ADP [cytosol] + Iron (Fe3+) [cytosol] + H+ [cytosol] + Phosphate [cytosol]
   Genes: Bdiv_031990-t42_1-p1

6. Na+/K+ Exchanging ATPase, EC 3.6.3.9
   ATP [cytosol] + H2O [cytosol] + Potassium [extracellular space] + Sodium [cytosol] -> ADP [cytosol] + H+ [cytosol] + Potassium [cytosol] + Sodium [extracellular space] + Phosphate [cytosol]
   Genes: Bdiv_003610c-t42_1-p1

7. Glucan transport via ATP transporter
   ATP [cytosol] + Beta-1,3/1,4-glucan (Barley, n=6, Glc beta1->3,4 Glc) [extracellular space] + H2O [cytosol] -> ADP [cytosol] + Beta-1,3/1,4-glucan (Barley, n=6, Glc beta1->3,4 Glc) [cytosol] + H+ [cytosol] + Phosphate [cytosol]
   Genes: Bdiv_031990-t42_1-p1

8. Calcium efflux  via ABC system, EC 3.6.3.8
   ATP [cytosol] + Calcium [cytosol] + H2O [cytosol] -> ADP [cytosol] + Calcium [extracellular space] + H+ [cytosol] + Phosphate [cytosol]
   Genes: Bdiv_003610c-t42_1-p1

9. Cobalamin uptake in via ABC transport
   ATP [cytosol] + Cob II alamin C62H88CoN13O14P [extracellular space] + H2O [cytosol] -> ADP [cytosol] + Cob II alamin C62H88CoN13O14P [cytosol] + H+ [cytosol] + Phosphate [cytosol]
   Genes: Bdiv_020790-t42_1-p1

10. Ferrichrome transport via ABC system
   ATP [cytosol] + Ferrichrome C24H38FeN9O11 [extracellular space] + H2O [cytosol] -> ADP [cytosol] + Ferrichrome C24H38FeN9O11 [cytosol] + H+ [cytosol] + Phosphate [cytosol]
   Genes: Bdiv_031990-t42_1-p1

11. Cobalt transport via ABC system
   ATP [cytosol] + Co2+ [extracellular space] + H2O [cytosol] -> ADP [cytosol] + Co2+ [cytosol] + H+ [cytosol] + Phosphate [cytosol]
   Genes: Bdiv_020790-t42_1-p1

12. Zinc transport via ABC system, EC 3.6.3.5
   ATP [cytosol] + H2O [cytosol] + Zinc [extracellular space] -> ADP [cytosol] + H+ [cytosol] + Phosphate [cytosol] + Zinc [cytosol]
   Genes: Bdiv_020790-t42_1-p1 or Bdiv_031990-t42_1-p1

13. Iron  III  dicitrate transport via ABC system
   ATP [cytosol] + 2 Citrate [extracellular space] + Iron (Fe3+) [extracellular space] + H2O [cytosol] -> ADP [cytosol] + 2 Citrate [cytosol] + Iron (Fe3+) [cytosol] + H+ [cytosol] + Phosphate [cytosol]
   Genes: Bdiv_031990-t42_1-p1

14. Oligo-cellulose transport via ABC system
   ATP [cytosol] + Cellulose (n=4 repeating units) [extracellular space] + H2O [cytosol] -> ADP [cytosol] + Cellulose (n=4 repeating units) [cytosol] + H+ [cytosol] + Phosphate [cytosol]
   Genes: Bdiv_031990-t42_1-p1

15. Glucan transport via ATP transporter
   ATP [cytosol] + Beta-1,3/1,4-glucan (Barley, n=4, Glc beta1->3,4 Glc) [extracellular space] + H2O [cytosol] -> ADP [cytosol] + Beta-1,3/1,4-glucan (Barley, n=4, Glc beta1->3,4 Glc) [cytosol] + H+ [cytosol] + Phosphate [cytosol]
   Genes: Bdiv_031990-t42_1-p1

16. Mannobiose transport via ABC transporter
   ATP [cytosol] + H2O [cytosol] + Mannobiose (beta-1,4) [extracellular space] -> ADP [cytosol] + H+ [cytosol] + Mannobiose (beta-1,4) [cytosol] + Phosphate [cytosol]
   Genes: Bdiv_031990-t42_1-p1

17. Iron (II) transport via ABC system
   ATP [cytosol] + Fe2+ [extracellular space] + H2O [cytosol] -> ADP [cytosol] + Fe2+ [cytosol] + H+ [cytosol] + Phosphate [cytosol]
   Genes: Bdiv_017520c-t42_1-p1 or Bdiv_028450-t42_1-p1

18. Magnesium transport via ABC system, EC 3.6.3.2
   ATP [cytosol] + H2O [cytosol] + Magnesium [extracellular space] -> ADP [cytosol] + H+ [cytosol] + Magnesium [cytosol] + Phosphate [cytosol]
   Genes: Bdiv_003610c-t42_1-p1

19. Manganese transport via ABC system, EC 3.6.3.35
   ATP [cytosol] + H2O [cytosol] + Manganese [extracellular space] -> ADP [cytosol] + H+ [cytosol] + Manganese [cytosol] + Phosphate [cytosol]
   Genes: Bdiv_020790-t42_1-p1 or Bdiv_031990-t42_1-p1

20. H+-exporting ATPase, EC 3.6.3.6
   ATP [cytosol] + H2O [cytosol] + H+ [cytosol] -> ADP [cytosol] + 2 H+ [extracellular space] + Phosphate [cytosol]
   Genes: (Bdiv_021110-t42_1-p1 and Bdiv_027740c-t42_1-p1 and Bdiv_039150c-t42_1-p1) or (Bdiv_027340-t42_1-p1 and Bdiv_039150c-t42_1-p1)

21. Cellobiose transport via ATP transporter
   ATP [cytosol] + Cellobiose [extracellular space] + H2O [cytosol] -> ADP [cytosol] + Cellobiose [cytosol] + H+ [cytosol] + Phosphate [cytosol]
   Genes: Bdiv_031990-t42_1-p1

22. Oligo-cellulose (6) transport via ABC system
   ATP [cytosol] + Cellulose (n=6 repeating units) [extracellular space] + H2O [cytosol] -> ADP [cytosol] + Cellulose (n=6 repeating units) [cytosol] + H+ [cytosol] + Phosphate [cytosol]
   Genes: Bdiv_031990-t42_1-p1

23. Mannotriose transport via ABC transporter
   ATP [cytosol] + H2O [cytosol] + Mannotriose (beta-1,4) [extracellular space] -> ADP [cytosol] + H+ [cytosol] + Mannotriose (beta-1,4) [cytosol] + Phosphate [cytosol]
   Genes: Bdiv_031990-t42_1-p1

24. Mannotetraose transport via ABC transporter
   ATP [cytosol] + H2O [cytosol] + Mannotetraose [extracellular space] -> ADP [cytosol] + H+ [cytosol] + Mannotetraose [cytosol] + Phosphate [cytosol]
   Genes: Bdiv_031990-t42_1-p1

25. Taurine transport via ABC system, EC 3.6.3.36
   ATP [cytosol] + H2O [cytosol] + Taurine C2H7NO3S [extracellular space] -> ADP [cytosol] + H+ [cytosol] + Phosphate [cytosol] + Taurine C2H7NO3S [cytosol]

26. ATP synthase three protons for one ATP
   ADP [cytosol] + 3 H+ [extracellular space] + Phosphate [cytosol] -> ATP [cytosol] + H2O [cytosol] + 2 H+ [cytosol]

27. Phosphate transport in/out via three Na+ symporter
   3 Sodium [extracellular space] + Phosphate [extracellular space] -> 3 Sodium [cytosol] + Phosphate [cytosol]

28. Nickel transport via ABC system, EC 3.6.3.24
   ATP [cytosol] + H2O [cytosol] + Nickel [extracellular space] -> ADP [cytosol] + H+ [cytosol] + Nickel [cytosol] + Phosphate [cytosol]

29. L-cysteine transport via ABC system, EC 3.6.3.21
   ATP [cytosol] + L-Cysteine [extracellular space] + H2O [cytosol] -> ADP [cytosol] + L-Cysteine [cytosol] + H+ [cytosol] + Phosphate [cytosol]

30. Pyrophosphate energized proton pump, EC 3.6.1.1
   H2O [cytosol] + Diphosphate [cytosol] -> H+ [extracellular space] + 2 Phosphate [cytosol]

31. Methanesulfonate transport via ABC system
   ATP [cytosol] + H2O [cytosol] + Methanesulfonate [extracellular space] -> ADP [cytosol] + H+ [cytosol] + Methanesulfonate [cytosol] + Phosphate [cytosol]

32. Phosphatidylglycerol transport via ABC system (n-C14:1, periplasm)
   ATP [cytosol] + H2O [cytosol] + Phosphatidylglycerol (ditetradec-7-enoyl, n-C14:1) [cytosol] -> ADP [cytosol] + H+ [cytosol] + Phosphatidylglycerol (ditetradec-7-enoyl, n-C14:1) [extracellular space] + Phosphate [cytosol]
   Genes: Bdiv_008100-t42_1-p1 or Bdiv_016090-t42_1-p1 or Bdiv_028230c-t42_1-p1 or Bdiv_037820-t42_1-p1

33. Phosphatidylglycerol transport via ABC system (n-C18:0, periplasm)
   ATP [cytosol] + H2O [cytosol] + Phosphatidylglycerol (dioctadecanoyl, n-C18:0) [cytosol] -> ADP [cytosol] + H+ [cytosol] + Phosphatidylglycerol (dioctadecanoyl, n-C18:0) [extracellular space] + Phosphate [cytosol]
   Genes: Bdiv_008100-t42_1-p1 or Bdiv_016090-t42_1-p1 or Bdiv_028230c-t42_1-p1 or Bdiv_037820-t42_1-p1

34. Copper (Cu +1) ABC transporter (periplasm)
   ATP [cytosol] + Cu+ [cytosol] + H2O [cytosol] -> ADP [cytosol] + Cu+ [extracellular space] + H+ [cytosol] + Phosphate [cytosol]
   Genes: Bdiv_029850c-t42_1-p1

35. Phosphatidylglycerophosphate transport via ABC system (n-C14:0, periplasm)
   ATP [cytosol] + H2O [cytosol] + Phosphatidylglycerophosphate (ditetradecanoyl, n-C14:0) [cytosol] -> ADP [cytosol] + H+ [cytosol] + Phosphatidylglycerophosphate (ditetradecanoyl, n-C14:0) [extracellular space] + Phosphate [cytosol]
   Genes: Bdiv_008100-t42_1-p1 or Bdiv_016090-t42_1-p1 or Bdiv_028230c-t42_1-p1 or Bdiv_037820-t42_1-p1

36. Lipid (cold) A transport via ABC system (periplasm)
   ATP [cytosol] + H2O [cytosol] + Cold adapted KDO(2)-lipid (A) [cytosol] -> ADP [cytosol] + H+ [cytosol] + Cold adapted KDO(2)-lipid (A) [extracellular space] + Phosphate [cytosol]
   Genes: Bdiv_016090-t42_1-p1 or Bdiv_028230c-t42_1-p1 or Bdiv_037820-t42_1-p1

37. Lipid A transport via ABC system (periplasm)
   ATP [cytosol] + H2O [cytosol] + KDO(2)-lipid (A) [cytosol] -> ADP [cytosol] + H+ [cytosol] + KDO(2)-lipid (A) [extracellular space] + Phosphate [cytosol]
   Genes: Bdiv_008100-t42_1-p1 or Bdiv_016090-t42_1-p1 or Bdiv_028230c-t42_1-p1 or Bdiv_037820-t42_1-p1

38. D-allose transport via ABC system (periplasm)
   D-Allose [extracellular space] + ATP [cytosol] + H2O [cytosol] -> ADP [cytosol] + D-Allose [cytosol] + H+ [cytosol] + Phosphate [cytosol]
   Genes: Bdiv_031990-t42_1-p1

39. Ethanesulfonate transport via ABC system (periplasm)
   ATP [cytosol] + Ethanesulfonate [extracellular space] + H2O [cytosol] -> ADP [cytosol] + Ethanesulfonate [cytosol] + H+ [cytosol] + Phosphate [cytosol]
   Genes: Bdiv_020790-t42_1-p1

40. Pentso3abcpp
   ATP [cytosol] + H2O [cytosol] + Pentanesulfonate [extracellular space] -> ADP [cytosol] + H+ [cytosol] + Pentanesulfonate [cytosol] + Phosphate [cytosol]
   Genes: Bdiv_020790-t42_1-p1

41. Fatty-acid-CoA ligase (dodecanoate transport via vectoral Co-A coupling)
   ATP [cytosol] + Coenzyme A [cytosol] + Dodecanoate (n-C12:0) [extracellular space] + H+ [extracellular space] -> AMP [cytosol] + Dodecanoyl-CoA (n-C12:0CoA) [cytosol] + H+ [cytosol] + Diphosphate [cytosol]
   Genes: Bdiv_016930-t42_1-p1 or Bdiv_036170c-t42_1-p1

42. Fatty-acid-CoA ligase (octanoate transport via vectoral Co-A coupling)
   ATP [cytosol] + Coenzyme A [cytosol] + H+ [extracellular space] + Octanoate (n-C8:0) [extracellular space] -> AMP [cytosol] + H+ [cytosol] + Octanoyl-CoA (n-C8:0CoA) [cytosol] + Diphosphate [cytosol]
   Genes: Bdiv_016930-t42_1-p1 or Bdiv_036170c-t42_1-p1

43. Butanesulfonate transport via ABC system (periplasm)
   ATP [cytosol] + Butanesulfonate [extracellular space] + H2O [cytosol] -> ADP [cytosol] + Butanesulfonate [cytosol] + H+ [cytosol] + Phosphate [cytosol]
   Genes: Bdiv_020790-t42_1-p1

44. Enterochelin transport2 via ABC system periplasm
   ATP [cytosol] + Enterochelin [cytosol] + H2O [cytosol] -> ADP [cytosol] + Enterochelin [extracellular space] + H+ [cytosol] + Phosphate [cytosol]
   Genes: Bdiv_001450-t42_1-p1

45. Chitobiose transport via PTS
   Chitobiose [extracellular space] + Phosphoenolpyruvate [cytosol] -> Chitobiose-6-phosphate [cytosol] + Pyruvate [cytosol]
   Genes: (Bdiv_004520c-t42_1-p1 and Bdiv_034970c-t42_1-p1) or Bdiv_004520c-t42_1-p1

46. KDO(2)-lipid IV A transport via ABC system (periplasm)
   ATP [cytosol] + H2O [cytosol] + KDO(2)-lipid IV(A) [cytosol] -> ADP [cytosol] + H+ [cytosol] + KDO(2)-lipid IV(A) [extracellular space] + Phosphate [cytosol]
   Genes: Bdiv_008100-t42_1-p1 or Bdiv_016090-t42_1-p1 or Bdiv_028230c-t42_1-p1 or Bdiv_037820-t42_1-p1

47. Phosphatidate transport via ABC system (n-C16:1, periplasm)
   ATP [cytosol] + H2O [cytosol] + 1,2-dihexadec-9-enoyl-sn-glycerol 3-phosphate [cytosol] -> ADP [cytosol] + H+ [cytosol] + 1,2-dihexadec-9-enoyl-sn-glycerol 3-phosphate [extracellular space] + Phosphate [cytosol]
   Genes: Bdiv_008100-t42_1-p1 or Bdiv_016090-t42_1-p1 or Bdiv_028230c-t42_1-p1 or Bdiv_037820-t42_1-p1

48. Fatty-acid-CoA ligase (tetradecanoate transport via vectoral Co-A coupling)
   ATP [cytosol] + Coenzyme A [cytosol] + H+ [extracellular space] + Tetradecanoate (n-C14:0) [extracellular space] -> AMP [cytosol] + H+ [cytosol] + Diphosphate [cytosol] + Tetradecanoyl-CoA (n-C14:0CoA) [cytosol]
   Genes: Bdiv_016930-t42_1-p1 or Bdiv_036170c-t42_1-p1

49. Phosphatidylethanolamine transport via ABC system (n-C14:1, periplasm)
   ATP [cytosol] + H2O [cytosol] + Phosphatidylethanolamine (ditetradec-7-enoyl, n-C14:1) [cytosol] -> ADP [cytosol] + H+ [cytosol] + Phosphatidylethanolamine (ditetradec-7-enoyl, n-C14:1) [extracellular space] + Phosphate [cytosol]
   Genes: Bdiv_008100-t42_1-p1 or Bdiv_016090-t42_1-p1 or Bdiv_028230c-t42_1-p1 or Bdiv_037820-t42_1-p1

50. Fatty-acid-CoA ligase (tetradecenoate transport via vectoral Co-A coupling)
   ATP [cytosol] + Coenzyme A [cytosol] + H+ [extracellular space] + Tetradecenoate (n-C14:1) [extracellular space] -> AMP [cytosol] + H+ [cytosol] + Diphosphate [cytosol] + Tetradecenoyl-CoA (n-C14:1CoA) [cytosol]
   Genes: Bdiv_016930-t42_1-p1 or Bdiv_036170c-t42_1-p1

51. Fatty-acid-CoA ligase (hexadecanoate transport via vectoral Co-A coupling)
   ATP [cytosol] + Coenzyme A [cytosol] + H+ [extracellular space] + Hexadecanoate (n-C16:0) [extracellular space] -> AMP [cytosol] + H+ [cytosol] + Palmitoyl-CoA (n-C16:0CoA) [cytosol] + Diphosphate [cytosol]
   Genes: Bdiv_016930-t42_1-p1 or Bdiv_036170c-t42_1-p1

52. Fatty-acid-CoA ligase (octadecenoate transport via vectoral Co-A coupling)
   ATP [cytosol] + Coenzyme A [cytosol] + H+ [extracellular space] + Octadecenoate (n-C18:1) [extracellular space] -> AMP [cytosol] + H+ [cytosol] + Octadecenoyl-CoA (n-C18:1CoA) [cytosol] + Diphosphate [cytosol]
   Genes: Bdiv_016930-t42_1-p1 or Bdiv_036170c-t42_1-p1

53. Phosphatidylglycerol transport via ABC system (n-C16:1, periplasm)
   ATP [cytosol] + H2O [cytosol] + Phosphatidylglycerol (dihexadec-9-enoyl, n-C16:1) [cytosol] -> ADP [cytosol] + H+ [cytosol] + Phosphatidylglycerol (dihexadec-9-enoyl, n-C16:1) [extracellular space] + Phosphate [cytosol]
   Genes: Bdiv_008100-t42_1-p1 or Bdiv_016090-t42_1-p1 or Bdiv_028230c-t42_1-p1 or Bdiv_037820-t42_1-p1

54. Fatty-acid-CoA ligase (hexanoate transport via vectoral Co-A coupling)
   ATP [cytosol] + Coenzyme A [cytosol] + H+ [extracellular space] + Hexanoate (n-C6:0) [extracellular space] -> AMP [cytosol] + H+ [cytosol] + Hexanoyl-CoA (n-C6:0CoA) [cytosol] + Diphosphate [cytosol]
   Genes: Bdiv_016930-t42_1-p1 or Bdiv_036170c-t42_1-p1

55. Phosphatidylglycerophosphate transport via ABC system (n-C16:0, periplasm)
   ATP [cytosol] + H2O [cytosol] + Phosphatidylglycerophosphate (dihexadecanoyl, n-C16:0) [cytosol] -> ADP [cytosol] + H+ [cytosol] + Phosphatidylglycerophosphate (dihexadecanoyl, n-C16:0) [extracellular space] + Phosphate [cytosol]
   Genes: Bdiv_008100-t42_1-p1 or Bdiv_016090-t42_1-p1 or Bdiv_028230c-t42_1-p1 or Bdiv_037820-t42_1-p1

56. Phosphatidylglycerophosphate transport via ABC system (n-C18:1, periplasm)
   ATP [cytosol] + H2O [cytosol] + Phosphatidylglycerophosphate (dioctadec-11-enoyl, n-C18:1) [cytosol] -> ADP [cytosol] + H+ [cytosol] + Phosphatidylglycerophosphate (dioctadec-11-enoyl, n-C18:1) [extracellular space] + Phosphate [cytosol]
   Genes: Bdiv_008100-t42_1-p1 or Bdiv_016090-t42_1-p1 or Bdiv_028230c-t42_1-p1 or Bdiv_037820-t42_1-p1

57. Fatty-acid-CoA ligase (decanoate transport via vectoral Co-A coupling)
   ATP [cytosol] + Coenzyme A [cytosol] + Decanoate (n-C10:0) [extracellular space] + H+ [extracellular space] -> AMP [cytosol] + Decanoyl-CoA (n-C10:0CoA) [cytosol] + H+ [cytosol] + Diphosphate [cytosol]
   Genes: Bdiv_016930-t42_1-p1 or Bdiv_036170c-t42_1-p1

58. Fatty-acid-CoA ligase (hexadecenoate transport via vectoral Co-A coupling)
   ATP [cytosol] + Coenzyme A [cytosol] + H+ [extracellular space] + Hexadecenoate (n-C16:1) [extracellular space] -> AMP [cytosol] + H+ [cytosol] + Hexadecenoyl-CoA (n-C16:1CoA) [cytosol] + Diphosphate [cytosol]
   Genes: Bdiv_016930-t42_1-p1 or Bdiv_036170c-t42_1-p1

59. Core oligosaccharide lipid A transport via ABC system (periplasm)
   ATP [cytosol] + Core oligosaccharide lipid A [cytosol] + H2O [cytosol] -> ADP [cytosol] + Core oligosaccharide lipid A [extracellular space] + H+ [cytosol] + Phosphate [cytosol]
   Genes: Bdiv_016090-t42_1-p1 or Bdiv_028230c-t42_1-p1 or Bdiv_037820-t42_1-p1

60. Fatty-acid-CoA ligase (octadecanoate transport via vectoral Co-A coupling)
   ATP [cytosol] + Coenzyme A [cytosol] + H+ [extracellular space] + Octadecanoate (n-C18:0) [extracellular space] -> AMP [cytosol] + H+ [cytosol] + Diphosphate [cytosol] + Stearoyl-CoA (n-C18:0CoA) [cytosol]
   Genes: Bdiv_016930-t42_1-p1 or Bdiv_036170c-t42_1-p1

61. CYO1 KT
   2 Ferricytochrome c [cytosol] + 2 H+ [cytosol] + Ubiquinol-8 [cytosol] -> 2 Ferrocytochrome c C42H53FeN8O6S2 [cytosol] + 2 H+ [extracellular space] + Ubiquinone-8 [cytosol]
   Genes: Bdiv_031480c-t42_1-p1

62. Menaquinone cytochrome oxidoreductase (periplasmic) 3 proton translocated / 2e-
   2 Ferricytochrome c [cytosol] + H+ [cytosol] + Menaquinol 8 [cytosol] -> 2 Ferrocytochrome C [cytosol] + 3 H+ [extracellular space] + Menaquinone 8 [cytosol]
   Genes: Bdiv_031480c-t42_1-p1

63. Iron (III) transport via ABC system (GTP) (periplasm)
   Iron (Fe3+) [extracellular space] + GTP [cytosol] + H2O [cytosol] -> Iron (Fe3+) [cytosol] + GDP [cytosol] + H+ [cytosol] + Phosphate [cytosol]
   Genes: Bdiv_018190c-t42_1-p1

64. Phosphatidate transport via ABC system (n-C14:1, periplasm)
   ATP [cytosol] + H2O [cytosol] + 1,2-ditetradec-7-enoyl-sn-glycerol 3-phosphate [cytosol] -> ADP [cytosol] + H+ [cytosol] + 1,2-ditetradec-7-enoyl-sn-glycerol 3-phosphate [extracellular space] + Phosphate [cytosol]
   Genes: Bdiv_008100-t42_1-p1 or Bdiv_016090-t42_1-p1 or Bdiv_028230c-t42_1-p1 or Bdiv_037820-t42_1-p1

65. Isethionate transport via ABC system (periplasm)
   ATP [cytosol] + H2O [cytosol] + Isethionic acid [extracellular space] -> ADP [cytosol] + H+ [cytosol] + Isethionic acid [cytosol] + Phosphate [cytosol]
   Genes: Bdiv_020790-t42_1-p1

66. Geobacter metallireucens modelified lipid A transport via ABC system (periplasm)
   ATP [cytosol] + H2O [cytosol] + Heptosyl-glucosyl-heptosyl-heptosyl-kdo2-lipidA [cytosol] -> ADP [cytosol] + H+ [cytosol] + Heptosyl-glucosyl-heptosyl-heptosyl-kdo2-lipidA [extracellular space] + Phosphate [cytosol]
   Genes: Bdiv_008100-t42_1-p1

67. Geobacter metallireucens modelified lipid A transport via ABC system (periplasm)
   ATP [cytosol] + H2O [cytosol] + Heptosyl-glucosyl-heptosyl-heptosyl-kdo2-lipidA (glucosediamine) [cytosol] -> ADP [cytosol] + H+ [cytosol] + Heptosyl-glucosyl-heptosyl-heptosyl-kdo2-lipidA (glucosediamine) [extracellular space] + Phosphate [cytosol]
   Genes: Bdiv_008100-t42_1-p1

68. Phosphatidate transport via ABC system (n-C14:0, periplasm)
   ATP [cytosol] + H2O [cytosol] + 1,2-ditetradecanoyl-sn-glycerol 3-phosphate [cytosol] -> ADP [cytosol] + H+ [cytosol] + 1,2-ditetradecanoyl-sn-glycerol 3-phosphate [extracellular space] + Phosphate [cytosol]
   Genes: Bdiv_008100-t42_1-p1 or Bdiv_016090-t42_1-p1 or Bdiv_028230c-t42_1-p1 or Bdiv_037820-t42_1-p1

69. Phosphatidate transport via ABC system (n-C16:0, periplasm)
   ATP [cytosol] + H2O [cytosol] + 1,2-dihexadecanoyl-sn-glycerol 3-phosphate [cytosol] -> ADP [cytosol] + H+ [cytosol] + 1,2-dihexadecanoyl-sn-glycerol 3-phosphate [extracellular space] + Phosphate [cytosol]
   Genes: Bdiv_008100-t42_1-p1 or Bdiv_016090-t42_1-p1 or Bdiv_028230c-t42_1-p1 or Bdiv_037820-t42_1-p1

70. Phosphatidylethanolamine transport via ABC system (n-C14:0, periplasm)
   ATP [cytosol] + H2O [cytosol] + Phosphatidylethanolamine (ditetradecanoyl, n-C14:0) [cytosol] -> ADP [cytosol] + H+ [cytosol] + Phosphatidylethanolamine (ditetradecanoyl, n-C14:0) [extracellular space] + Phosphate [cytosol]
   Genes: Bdiv_008100-t42_1-p1 or Bdiv_016090-t42_1-p1 or Bdiv_028230c-t42_1-p1 or Bdiv_037820-t42_1-p1

71. Tungstate transport via ABC system (periplasm)
   ATP [cytosol] + H2O [cytosol] + Tungstate [extracellular space] -> ADP [cytosol] + H+ [cytosol] + Phosphate [cytosol] + Tungstate [cytosol]
   Genes: Bdiv_031990-t42_1-p1

72. Phosphatidylethanolamine transport via ABC system (n-C16:0, periplasm)
   ATP [cytosol] + H2O [cytosol] + Phosphatidylethanolamine (dihexadecanoyl, n-C16:0) [cytosol] -> ADP [cytosol] + H+ [cytosol] + Phosphatidylethanolamine (dihexadecanoyl, n-C16:0) [extracellular space] + Phosphate [cytosol]
   Genes: Bdiv_008100-t42_1-p1 or Bdiv_016090-t42_1-p1 or Bdiv_028230c-t42_1-p1 or Bdiv_037820-t42_1-p1

73. Phosphatidylethanolamine transport via ABC system (n-C16:1, periplasm)
   ATP [cytosol] + H2O [cytosol] + Phosphatidylethanolamine (dihexadec-9enoyl, n-C16:1) [cytosol] -> ADP [cytosol] + H+ [cytosol] + Phosphatidylethanolamine (dihexadec-9enoyl, n-C16:1) [extracellular space] + Phosphate [cytosol]
   Genes: Bdiv_008100-t42_1-p1 or Bdiv_016090-t42_1-p1 or Bdiv_028230c-t42_1-p1 or Bdiv_037820-t42_1-p1

74. Phosphatidylglycerol transport via ABC system (n-C16:0, periplasm)
   ATP [cytosol] + H2O [cytosol] + Phosphatidylglycerol (dihexadecanoyl, n-C16:0) [cytosol] -> ADP [cytosol] + H+ [cytosol] + Phosphatidylglycerol (dihexadecanoyl, n-C16:0) [extracellular space] + Phosphate [cytosol]
   Genes: Bdiv_008100-t42_1-p1 or Bdiv_016090-t42_1-p1 or Bdiv_028230c-t42_1-p1 or Bdiv_037820-t42_1-p1

75. Phosphatidylglycerol transport via ABC system (n-C12:0, periplasm)
   ATP [cytosol] + H2O [cytosol] + Phosphatidylglycerol (didodecanoyl, n-C12:0) [cytosol] -> ADP [cytosol] + H+ [cytosol] + Phosphatidylglycerol (didodecanoyl, n-C12:0) [extracellular space] + Phosphate [cytosol]
   Genes: Bdiv_008100-t42_1-p1 or Bdiv_016090-t42_1-p1 or Bdiv_028230c-t42_1-p1 or Bdiv_037820-t42_1-p1

76. Phosphatidylglycerophosphate transport via ABC system (n-C12:0, periplasm)
   ATP [cytosol] + H2O [cytosol] + Phosphatidylglycerophosphate (didodecanoyl, n-C12:0) [cytosol] -> ADP [cytosol] + H+ [cytosol] + Phosphatidylglycerophosphate (didodecanoyl, n-C12:0) [extracellular space] + Phosphate [cytosol]
   Genes: Bdiv_008100-t42_1-p1 or Bdiv_016090-t42_1-p1 or Bdiv_028230c-t42_1-p1 or Bdiv_037820-t42_1-p1

77. Phosphatidylglycerol transport via ABC system (n-C14:0, periplasm)
   ATP [cytosol] + H2O [cytosol] + Phosphatidylglycerol (ditetradecanoyl, n-C14:0) [cytosol] -> ADP [cytosol] + H+ [cytosol] + Phosphatidylglycerol (ditetradecanoyl, n-C14:0) [extracellular space] + Phosphate [cytosol]
   Genes: Bdiv_008100-t42_1-p1 or Bdiv_016090-t42_1-p1 or Bdiv_028230c-t42_1-p1 or Bdiv_037820-t42_1-p1

78. Phosphatidylglycerophosphate transport via ABC system (n-C14:1, periplasm)
   ATP [cytosol] + H2O [cytosol] + Phosphatidylglycerophosphate (ditetradec-7-enoyl, n-C14:1) [cytosol] -> ADP [cytosol] + H+ [cytosol] + Phosphatidylglycerophosphate (ditetradec-7-enoyl, n-C14:1) [extracellular space] + Phosphate [cytosol]
   Genes: Bdiv_008100-t42_1-p1 or Bdiv_016090-t42_1-p1 or Bdiv_028230c-t42_1-p1 or Bdiv_037820-t42_1-p1

79. Phosphatidylglycerol transport via ABC system (n-C18:1, periplasm)
   ATP [cytosol] + H2O [cytosol] + Phosphatidylglycerol (dioctadec-11-enoyl, n-C18:1) [cytosol] -> ADP [cytosol] + H+ [cytosol] + Phosphatidylglycerol (dioctadec-11-enoyl, n-C18:1) [extracellular space] + Phosphate [cytosol]
   Genes: Bdiv_008100-t42_1-p1 or Bdiv_016090-t42_1-p1 or Bdiv_028230c-t42_1-p1 or Bdiv_037820-t42_1-p1

80. Sulfoacetate transport via ABC system (periplasm)
   ATP [cytosol] + H2O [cytosol] + Sulfoacetate [extracellular space] -> ADP [cytosol] + H+ [cytosol] + Phosphate [cytosol] + Sulfoacetate [cytosol]
   Genes: Bdiv_020790-t42_1-p1

81. Phosphatidylglycerophosphate transport via ABC system (n-C16:1, periplasm)
   ATP [cytosol] + H2O [cytosol] + Phosphatidylglycerophosphate (dihexadec-9-enoyl, n-C16:1) [cytosol] -> ADP [cytosol] + H+ [cytosol] + Phosphatidylglycerophosphate (dihexadec-9-enoyl, n-C16:1) [extracellular space] + Phosphate [cytosol]
   Genes: Bdiv_008100-t42_1-p1 or Bdiv_016090-t42_1-p1 or Bdiv_028230c-t42_1-p1 or Bdiv_037820-t42_1-p1

82. Phosphatidylglycerophosphate transport via ABC system (n-C18:0, periplasm)
   ATP [cytosol] + H2O [cytosol] + Phosphatidylglycerophosphate (dioctadecanoyl, n-C18:0) [cytosol] -> ADP [cytosol] + H+ [cytosol] + Phosphatidylglycerophosphate (dioctadecanoyl, n-C18:0) [extracellular space] + Phosphate [cytosol]
   Genes: Bdiv_008100-t42_1-p1 or Bdiv_016090-t42_1-p1 or Bdiv_028230c-t42_1-p1 or Bdiv_037820-t42_1-p1

83. Phosphatidate transport via ABC system (n-C12:0, periplasm)
   ATP [cytosol] + H2O [cytosol] + 1,2-didodecanoyl-sn-glycerol 3-phosphate [cytosol] -> ADP [cytosol] + H+ [cytosol] + 1,2-didodecanoyl-sn-glycerol 3-phosphate [extracellular space] + Phosphate [cytosol]
   Genes: Bdiv_008100-t42_1-p1 or Bdiv_016090-t42_1-p1 or Bdiv_028230c-t42_1-p1 or Bdiv_037820-t42_1-p1

84. Phosphatidate transport via ABC system (n-C18:0, periplasm)
   ATP [cytosol] + H2O [cytosol] + 1,2-dioctadecanoyl-sn-glycerol 3-phosphate [cytosol] -> ADP [cytosol] + H+ [cytosol] + 1,2-dioctadecanoyl-sn-glycerol 3-phosphate [extracellular space] + Phosphate [cytosol]
   Genes: Bdiv_008100-t42_1-p1 or Bdiv_016090-t42_1-p1 or Bdiv_028230c-t42_1-p1 or Bdiv_037820-t42_1-p1

85. Phosphatidate transport via ABC system (n-C18:1, periplasm)
   ATP [cytosol] + H2O [cytosol] + 1,2-dioctadec-11-enoyl-sn-glycerol 3-phosphate [cytosol] -> ADP [cytosol] + H+ [cytosol] + 1,2-dioctadec-11-enoyl-sn-glycerol 3-phosphate [extracellular space] + Phosphate [cytosol]
   Genes: Bdiv_008100-t42_1-p1 or Bdiv_016090-t42_1-p1 or Bdiv_028230c-t42_1-p1 or Bdiv_037820-t42_1-p1

86. Phosphatidylethanolamine transport via ABC system (n-C12:0, periplasm)
   ATP [cytosol] + H2O [cytosol] + Phosphatidylethanolamine (didodecanoyl, n-C12:0) [cytosol] -> ADP [cytosol] + H+ [cytosol] + Phosphatidylethanolamine (didodecanoyl, n-C12:0) [extracellular space] + Phosphate [cytosol]
   Genes: Bdiv_008100-t42_1-p1 or Bdiv_016090-t42_1-p1 or Bdiv_028230c-t42_1-p1 or Bdiv_037820-t42_1-p1

87. Phosphatidylethanolamine transport via ABC system (n-C18:0, periplasm)
   ATP [cytosol] + H2O [cytosol] + Phosphatidylethanolamine (dioctadecanoyl, n-C18:0) [cytosol] -> ADP [cytosol] + H+ [cytosol] + Phosphatidylethanolamine (dioctadecanoyl, n-C18:0) [extracellular space] + Phosphate [cytosol]
   Genes: Bdiv_008100-t42_1-p1 or Bdiv_016090-t42_1-p1 or Bdiv_028230c-t42_1-p1 or Bdiv_037820-t42_1-p1

88. Phosphatidylethanolamine transport via ABC system (n-C18:1, periplasm)
   ATP [cytosol] + H2O [cytosol] + Phosphatidylethanolamine (dioctadec-11-enoyl, n-C18:1) [cytosol] -> ADP [cytosol] + H+ [cytosol] + Phosphatidylethanolamine (dioctadec-11-enoyl, n-C18:1) [extracellular space] + Phosphate [cytosol]
   Genes: Bdiv_008100-t42_1-p1 or Bdiv_016090-t42_1-p1 or Bdiv_028230c-t42_1-p1 or Bdiv_037820-t42_1-p1

89. Protein_t
   protein [cytosol] -> protein [extracellular]

90. Copper export via ATPase, EC 3.6.3.4
   ATP [cytosol] + Copper [cytosol] + H2O [cytosol] -> ADP [cytosol] + Copper [extracellular space] + H+ [cytosol] + Phosphate [cytosol]
   Genes: Bdiv_021200c-t42_1-p1

91. Copper transport via ABC system, EC 3.6.3.4
   ATP [cytosol] + Copper [extracellular space] + H2O [cytosol] -> ADP [cytosol] + Copper [cytosol] + H+ [cytosol] + Phosphate [cytosol]

92. Formate transport in via proton symport
   Formate [extracellular space] + H+ [extracellular space] -> Formate [cytosol] + H+ [cytosol]
   Genes: Bdiv_007750c-t42_1-p1

93. Formate transport out via proton antiport
   Formate [cytosol] + H+ [extracellular space] -> Formate [extracellular space] + H+ [cytosol]

94. D ribose transport out via ABC system
   ATP [cytosol] + H2O [cytosol] + D-Ribose [cytosol] -> ADP [cytosol] + H+ [cytosol] + Phosphate [cytosol] + D-Ribose [extracellular space]

95. D-ribose transport via ABC system, EC 3.6.3.17
   ATP [cytosol] + H2O [cytosol] + D-Ribose [extracellular space] -> ADP [cytosol] + H+ [cytosol] + Phosphate [cytosol] + D-Ribose [cytosol]

Genes: Bdiv_020790-t42_1-p1, Bdiv_024370c-t42_1-p1, Bdiv_021200c-t42_1-p1, Bdiv_007750c-t42_1-p1, Bdiv_031990-t42_1-p1, Bdiv_003610c-t42_1-p1, Bdiv_017520c-t42_1-p1, Bdiv_028450-t42_1-p1, Bdiv_021110-t42_1-p1, Bdiv_027740c-t42_1-p1, Bdiv_039150c-t42_1-p1, Bdiv_027340-t42_1-p1, Bdiv_008100-t42_1-p1, Bdiv_016090-t42_1-p1, Bdiv_028230c-t42_1-p1, Bdiv_037820-t42_1-p1, Bdiv_029850c-t42_1-p1, Bdiv_016930-t42_1-p1, Bdiv_036170c-t42_1-p1, Bdiv_001450-t42_1-p1, Bdiv_004520c-t42_1-p1, Bdiv_034970c-t42_1-p1, Bdiv_031480c-t42_1-p1, Bdiv_018190c-t42_1-p1